model_modified (SysBioChalmers/EnzymeConstrained_humanModels): Artificial
Organism: Homo sapiens
16 reactions.

- ATP + H2O => ADP + Pi in the cytosol. human_ATPMaintenance, no gene assigned.
- 0.0778 alanine + 0.0531 arginine + 0.0373 asparagine + 0.0373 aspartate + 0.014 cysteine + 0.0778 glutamate + 0.0442 glutamine + 0.0697 glycine + 0.0205 histidine + 0.0502 isoleucine + 0.095 leucine + 0.0716 lysine + 0.023 methionine + 0.0363 phenylalanine + 0.0499 proline + 0.0679 serine + 0.0526 threonine + 0.0096 tryptophan + 0.0274 tyrosine + 0.0674 valine => proteinPool in the cytosol. human_proteinPool, no gene assigned.
- 0.02 glycogen + 4.71 proteinPool + 80 growthMaintenance + 0.11 human_RNAPool + 0.09 human_DNAPool + lipidPool => biomass in the cytosol. HumanGrowth, no gene assigned.
- biomass [cytosol] => biomass [extracellular]. humanGrowthTransport, no gene assigned.
- ATP + H2O => ADP + Pi + growthMaintenance in the cytosol. human_GrowthMaintenance, no gene assigned.
- 0.3 dAMP + 0.2 dCMP + 0.2 dGMP + 0.3 dTMP => human_DNAPool in the cytosol. human_DNAPool, no gene assigned.
- 0.18 AMP + 0.3 CMP + 0.34 GMP + 0.18 UMP => human_RNAPool in the cytosol. human_RNAPool, no gene assigned.
- ATP + 2 palmitate + sn-glycerol-3-phosphate => AMP + PPi + phosphatidate in the cytosol. ApproxPhosphatidate, no gene assigned.
- CTP + phosphatidate => PPi + CDP-diacylglycerol in the cytosol. ApproxCDPdiacylglycerol, no gene assigned.
- serine + CDP-diacylglycerol => CMP + phosphatidylserine in the cytosol. ApproxPSerine, no gene assigned.
- 0.11 phosphatidylserine + 0.41 phosphatidylcholine + 0.38 phosphatidylethanolamine => phosphatidylPool in the cytosol. PhosphatidylPool, no gene assigned.
- 0.04 cholesterol + 0.12 phosphatidylPool + 0.05 fattyAcidPool => lipidPool in the cytosol. lipidPool, no gene assigned.
- choline + CDP-diacylglycerol => CMP + phosphatidylcholine in the cytosol. ApproxPCholine, no gene assigned.
- ethanolamine + CDP-diacylglycerol => CMP + phosphatidylethanolamine in the cytosol. ApproxPEthanolAmine, no gene assigned.
- H2O + 3 palmitate + sn-glycerol-3-phosphate => Pi + fattyAcidPool in the cytosol. FattyAcidPool, no gene assigned.
Boundary reactions, extracellular, leaves the system: biomass.